Organism: Bos taurus
Category: Metabolite Pathway / Metabolic
Propagated by homology from SMP0022443

Summary
A triglyceride (TG, triacylglycerol, TAG, or triacylglyceride) is an ester derived from glycerol and three fatty acids. Triglycerides are the main constituents of body fat in humans and other animals, as well as vegetable fat. They are also present in the blood to enable the bidirectional transference of adipose fat and blood glucose from the liver, and are a major component of human skin oils. (Wikipedia) De novo biosynthesis of triglycerides is also known as the phosphatidic acid pathway, and it is mainly associated with the liver and adipose tissue. All membrane-localized enzymes are coloured dark green in the image. First, dihydroxyacetone phosphate (or glycerone phosphate) from glycolysis is used by the cytosolic enzyme glycerol-3-phosphate dehydrogenase [NAD(+)] to synthesize sn-glycerol 3-phosphate. Second, the mitochondrial outer membrane enzyme glycerol-3-phosphate acyltransferase esterifies an acyl-group to the sn-1 position of sn-glycerol 3-phosphate to form 1-acyl-sn-glycerol 3-phosphate (lysophosphatidic acid or LPA). The next three steps are localized to the endoplasmic reticulum membrane. The enzyme 1-acyl-sn-glycerol-3-phosphate acyltransferase converts LPA into phosphatidic acid (1,2-diacyl-sn-glycerol 3-phosphate) by esterifying an acyl-group to the sn-2 position of the glycerol backbone. Next, magnesium-dependent phosphatidate phosphatase catalyzes the conversion of phosphatidic acid into diacylglycerol. Last, the enzyme diacylglycerol O-acyltransferase synthesizes triacylglycerol from diacylglycerol and a fatty acyl-CoA.

Proteins
Glycerol-3-phosphate dehydrogenase [NAD(+)], cytoplasmic (GPD1, Q5EA88)

Metabolites
Adrenoyl-CoA; Coenzyme A; DG(18:1(9Z)/22:4(7Z,10Z,13Z,16Z)/0:0); Dihydroxyacetone phosphate; Eicosatetraenoyl-CoA; Glycerol 3-phosphate; Hydrogen Ion; LysoPA(18:1(9Z)/0:0); NAD; NADH; Oleoyl-CoA; PA(18:1(9Z)/22:4(7Z,10Z,13Z,16Z)); Phosphate; TG(18:1(9Z)/22:4(7Z,10Z,13Z,16Z)/20:4(8Z,11Z,14Z,17Z)); Water

Reactions among these elements
1. Dihydroxyacetone phosphate + NADH => Glycerol 3-phosphate + NAD; catalyst: Glycerol-3-phosphate dehydrogenase [NAD(+)], cytoplasmic (GPD1)
2. Oleoyl-CoA + Glycerol 3-phosphate => Coenzyme A + LysoPA(18:1(9Z)/0:0); catalyst: Glycerol-3-phosphate acyltransferase (GNPAT), glycerol-3-phosphate acyltransferase
3. LysoPA(18:1(9Z)/0:0) + Adrenoyl-CoA => Coenzyme A + PA(18:1(9Z)/22:4(7Z,10Z,13Z,16Z)); catalyst: 1-Acyl-sn-glycerol-3-phosphate acyltransferase (AGPAT1)
4. PA(18:1(9Z)/22:4(7Z,10Z,13Z,16Z)) + Water => DG(18:1(9Z)/22:4(7Z,10Z,13Z,16Z)/0:0) + Phosphate; catalyst: Phosphatidate phosphatase
5. DG(18:1(9Z)/22:4(7Z,10Z,13Z,16Z)/0:0) + Eicosatetraenoyl-CoA => TG(18:1(9Z)/22:4(7Z,10Z,13Z,16Z)/20:4(8Z,11Z,14Z,17Z)) + Coenzyme A; catalyst: Diacylglycerol O-acyltransferase

References
PMID 16305752, PMID 16276094, PMID 11860120, PMID 19393038, PMID 11827942, PMID 12077321

Pathway: De Novo Triacylglycerol Biosynthesis TG(18:1(9Z)/22:4(7Z,10Z,13Z,16Z)/20:4(8Z,11Z,14Z,17Z)) (SMP0155186)